One subsystem of Skeletal Muscle ['T3(81427)'] (ACabbia/tissueModels-distance), a genome-scale metabolic model of an organism or community that the file does not name: 59 reactions and 21 genes.
The model file names no subsystems; reactions are grouped by the subsystem or pathway that their identifiers have in BiGG, VMH, KEGG or MetaCyc, so a group may be only a fragment of its pathway.

reaction | equation | compartment | EC | gene rule | PMID
beta-N-acetylglucosaminylglycopeptide beta-1,4-galactosyltransferase, Golgi | Core 4 + 2 UDP-D-galactose(2-) → 2 H+ + keratan sulfate II (core 4-linked) biosynthesis, precursor 1 + 2 UDP(3-) | Golgi apparatus | - | HGNC:924 or HGNC:925 or HGNC:926 or HGNC:928 | -
beta-galactoside alpha-2,3-sialyltransferase | CMP-N-acetyl-beta-neuraminate(2-) + keratan sulfate II (core 4-linked) biosynthesis, precursor 1 → CMP(2-) + H+ + keratan sulfate II (core 4-linked) boisynthesis, precursor 2 | Golgi apparatus | - | HGNC:10862 or HGNC:10863 or HGNC:10864 | -
N-acetyllactosaminide beta-1,3-N-acetylglucosaminyltransferase, Golgi apparatus | keratan sulfate II (core 4-linked) boisynthesis, precursor 2 + UDP-N-acetyl-alpha-D-glucosamine(2-) → H+ + keratan sulfate II (core 4-linked) biosynthesis, precursor 3 + UDP(3-) | Golgi apparatus | - | HGNC:15683 or HGNC:15629 or HGNC:15685 or HGNC:21727 or HGNC:24139 or HGNC:18811 or HGNC:24139 or HGNC:15629 or HGNC:13528 | -
beta-N-acetylglucosaminylglycopeptide beta-1,4-galactosyltransferase, Golgi | keratan sulfate II (core 4-linked) biosynthesis, precursor 3 + UDP-D-galactose(2-) → H+ + keratan sulfate II (core 4-linked) biosynthesis, precursor 4 + UDP(3-) | Golgi apparatus | - | HGNC:924 or HGNC:925 or HGNC:926 or HGNC:928 | -
N-acetyllactosaminide beta-1,3-N-acetylglucosaminyltransferase, Golgi apparatus | keratan sulfate II (core 4-linked) biosynthesis, precursor 4 + UDP-N-acetyl-alpha-D-glucosamine(2-) → H+ + keratan sulfate II (core 4-linked) biosynthesis, precursor 5 + UDP(3-) | Golgi apparatus | - | HGNC:15629 or HGNC:15685 or HGNC:15629 or HGNC:24139 or HGNC:18811 or HGNC:24139 or HGNC:21727 or HGNC:15683 or HGNC:13528 | -
galactose/N-acetylglucosamine 6-O-sulfotransferase, Golgi apparatus | keratan sulfate II (core 4-linked) biosynthesis, precursor 5 + 3'-phosphonato-5'-adenylyl sulfate(4-) → H+ + keratan sulfate II (core 4-linked) biosynthesis, precursor 6 + adenosine 3',5'-bismonophosphate(4-) | Golgi apparatus | - | HGNC:1970 or HGNC:1972 or HGNC:1973 or HGNC:6938 | -
beta-N-acetylglucosaminylglycopeptide beta-1,4-galactosyltransferase, Golgi | keratan sulfate II (core 4-linked) biosynthesis, precursor 6 + UDP-D-galactose(2-) → H+ + keratan sulfate II (core 4-linked) biosynthesis, precursor 7 + UDP(3-) | Golgi apparatus | - | HGNC:924 or HGNC:925 or HGNC:926 or HGNC:928 | -
N-acetyllactosaminide beta-1,3-N-acetylglucosaminyltransferase, Golgi apparatus | keratan sulfate II (core 4-linked) biosynthesis, precursor 7 + UDP-N-acetyl-alpha-D-glucosamine(2-) → H+ + keratan sulfate II (core 4-linked) biosynthesis, precursor 8 + UDP(3-) | Golgi apparatus | - | HGNC:15629 or HGNC:15685 or HGNC:15629 or HGNC:24139 or HGNC:18811 or HGNC:24139 or HGNC:21727 or HGNC:15683 or HGNC:13528 | -
galactose/N-acetylglucosamine 6-O-sulfotransferase, Golgi apparatus | keratan sulfate II (core 4-linked) biosynthesis, precursor 8 + 3'-phosphonato-5'-adenylyl sulfate(4-) → H+ + keratan sulfate II (core 4-linked) biosynthesis, precursor 9 + adenosine 3',5'-bismonophosphate(4-) | Golgi apparatus | - | HGNC:1970 or HGNC:1972 or HGNC:1973 or HGNC:6938 | -
beta-N-acetylglucosaminylglycopeptide beta-1,4-galactosyltransferase, Golgi | keratan sulfate II (core 4-linked) biosynthesis, precursor 9 + UDP-D-galactose(2-) → H+ + keratan sulfate II (core 4-linked) biosynthesis, precursor 10 + UDP(3-) | Golgi apparatus | - | HGNC:924 or HGNC:925 or HGNC:926 or HGNC:928 | -
galactose/N-acetylglucosamine 6-O-sulfotransferase, Golgi apparatus | keratan sulfate II (core 4-linked) biosynthesis, precursor 10 + 3'-phosphonato-5'-adenylyl sulfate(4-) → H+ + keratan sulfate II (core 4-linked) + adenosine 3',5'-bismonophosphate(4-) | Golgi apparatus | - | HGNC:1969 or HGNC:1971 | -
beta-galactoside alpha-2,3-sialyltransferase (core 2) | CMP-N-acetyl-beta-neuraminate(2-) + Core 2 → CMP(2-) + H+ + keratan sulfate II (core 2-linked) biosynthesis, precursor 1 | Golgi apparatus | - | HGNC:10862 or HGNC:10863 or HGNC:10864 | -
beta-N-acetylglucosaminylglycopeptide beta-1,4-galactosyltransferase, Golgi | keratan sulfate II (core 2-linked) biosynthesis, precursor 1 + UDP-D-galactose(2-) → H+ + keratan sulfate II (core 2-linked) biosynthesis, precursor 2 + UDP(3-) | Golgi apparatus | - | HGNC:924 or HGNC:925 or HGNC:926 or HGNC:928 | -
N-acetyllactosaminide beta-1,3-N-acetylglucosaminyltransferase, Golgi apparatus | keratan sulfate II (core 2-linked) biosynthesis, precursor 2 + UDP-N-acetyl-alpha-D-glucosamine(2-) → H+ + keratan sulfate II (core 2-linked) biosynthesis, precursor 3 + UDP(3-) | Golgi apparatus | - | HGNC:15685 or HGNC:15629 or HGNC:18811 or HGNC:24139 or HGNC:24139 or HGNC:21727 or HGNC:13528 or HGNC:15629 or HGNC:15683 | -
beta-N-acetylglucosaminylglycopeptide beta-1,4-galactosyltransferase, Golgi | keratan sulfate II (core 2-linked) biosynthesis, precursor 3 + UDP-D-galactose(2-) → H+ + keratan sulfate II (core 2-linked) biosynthesis, precursor 4 + UDP(3-) | Golgi apparatus | - | HGNC:924 or HGNC:925 or HGNC:926 or HGNC:928 | -
N-acetyllactosaminide beta-1,3-N-acetylglucosaminyltransferase, Golgi apparatus | keratan sulfate II (core 2-linked) biosynthesis, precursor 4 + UDP-N-acetyl-alpha-D-glucosamine(2-) → H+ + keratan sulfate II (core 2-linked) biosynthesis, precursor 5 + UDP(3-) | Golgi apparatus | - | HGNC:15683 or HGNC:24139 or HGNC:15685 or HGNC:21727 or HGNC:24139 or HGNC:18811 or HGNC:13528 or HGNC:15629 or HGNC:15629 | -
galactose/N-acetylglucosamine 6-O-sulfotransferase, Golgi apparatus | keratan sulfate II (core 2-linked) biosynthesis, precursor 5 + 3'-phosphonato-5'-adenylyl sulfate(4-) → H+ + keratan sulfate II (core 2-linked) biosynthesis, precursor 6 + adenosine 3',5'-bismonophosphate(4-) | Golgi apparatus | - | HGNC:1970 or HGNC:1972 or HGNC:1973 or HGNC:6938 | -
beta-N-acetylglucosaminylglycopeptide beta-1,4-galactosyltransferase, Golgi | keratan sulfate II (core 2-linked) biosynthesis, precursor 6 + UDP-D-galactose(2-) → H+ + keratan sulfate II (core 2-linked) biosynthesis, precursor 7 + UDP(3-) | Golgi apparatus | - | HGNC:924 or HGNC:925 or HGNC:926 or HGNC:928 | -
N-acetyllactosaminide beta-1,3-N-acetylglucosaminyltransferase, Golgi apparatus | keratan sulfate II (core 2-linked) biosynthesis, precursor 7 + UDP-N-acetyl-alpha-D-glucosamine(2-) → H+ + keratan sulfate II (core 2-linked) biosynthesis, precursor 8 + UDP(3-) | Golgi apparatus | - | HGNC:13528 or HGNC:15685 or HGNC:24139 or HGNC:15629 or HGNC:15683 or HGNC:24139 or HGNC:15629 or HGNC:18811 or HGNC:21727 | -
galactose/N-acetylglucosamine 6-O-sulfotransferase, Golgi apparatus | keratan sulfate II (core 2-linked) biosynthesis, precursor 8 + 3'-phosphonato-5'-adenylyl sulfate(4-) → H+ + keratan sulfate II (core 2-linked) biosynthesis, precursor 9 + adenosine 3',5'-bismonophosphate(4-) | Golgi apparatus | - | HGNC:1970 or HGNC:1972 or HGNC:1973 or HGNC:6938 | -
beta-N-acetylglucosaminylglycopeptide beta-1,4-galactosyltransferase, Golgi | keratan sulfate II (core 2-linked) biosynthesis, precursor 9 + UDP-D-galactose(2-) → H+ + keratan sulfate II (core 2-linked) biosynthesis, precursor 10 + UDP(3-) | Golgi apparatus | - | HGNC:924 or HGNC:925 or HGNC:926 or HGNC:928 | -
galactose/N-acetylglucosamine 6-O-sulfotransferase, Golgi apparatus | keratan sulfate II (core 2-linked) biosynthesis, precursor 10 + 3'-phosphonato-5'-adenylyl sulfate(4-) → H+ + keratan sulfate II (core 2-linked) + adenosine 3',5'-bismonophosphate(4-) | Golgi apparatus | - | HGNC:1969 or HGNC:1971 | -
beta-galactoside alpha-2,3-sialyltransferase (complex N-glycan) | CMP-N-acetyl-beta-neuraminate(2-) + {[galactosyl-(1,4)-N-Acetyl-glucosaminyl-(1,2)-mannosyl-(1,3)-],[N-acetyl-glucosaminyl-(1,2)-mannosyl-(1,6)-]mannosyl-(1,4)-N-acetyl-glucosaminyl-(1,4)-[fucosyl-(1,6)]-N-acetyl-glucosaminyl}asparagine → CMP(2-) + H+ + keratan sulfate I biosynthesis, precursor 1 | Golgi apparatus | - | HGNC:10866 | -
N-acetyllactosaminide beta-1,3-N-acetylglucosaminyltransferase, Golgi apparatus | keratan sulfate I biosynthesis, precursor 1 + UDP-N-acetyl-alpha-D-glucosamine(2-) → H+ + keratan sulfate I biosynthesis, precursor 2 + UDP(3-) | Golgi apparatus | - | HGNC:15685 or HGNC:15629 or HGNC:18811 or HGNC:13528 or HGNC:24139 or HGNC:21727 or HGNC:24139 or HGNC:15629 or HGNC:15683 | -
beta-N-acetylglucosaminylglycopeptide beta-1,4-galactosyltransferase, Golgi | keratan sulfate I biosynthesis, precursor 2 + UDP-D-galactose(2-) → H+ + keratan sulfate I biosynthesis, precursor 3 + UDP(3-) | Golgi apparatus | - | HGNC:924 or HGNC:925 or HGNC:926 or HGNC:928 | -
N-acetyllactosaminide beta-1,3-N-acetylglucosaminyltransferase, Golgi apparatus | keratan sulfate I biosynthesis, precursor 3 + UDP-N-acetyl-alpha-D-glucosamine(2-) → H+ + keratan sulfate I biosynthesis, precursor 4 + UDP(3-) | Golgi apparatus | - | HGNC:15683 or HGNC:24139 or HGNC:15685 or HGNC:21727 or HGNC:24139 or HGNC:18811 or HGNC:13528 or HGNC:15629 or HGNC:15629 | -
galactose/N-acetylglucosamine 6-O-sulfotransferase, Golgi apparatus | keratan sulfate I biosynthesis, precursor 4 + 3'-phosphonato-5'-adenylyl sulfate(4-) → H+ + keratan sulfate I biosynthesis, precursor 5 + adenosine 3',5'-bismonophosphate(4-) | Golgi apparatus | - | HGNC:1970 or HGNC:1972 or HGNC:1973 or HGNC:6938 | -
beta-N-acetylglucosaminylglycopeptide beta-1,4-galactosyltransferase, Golgi | keratan sulfate I biosynthesis, precursor 5 + UDP-D-galactose(2-) → H+ + keratan sulfate I biosynthesis, precursor 6 + UDP(3-) | Golgi apparatus | - | HGNC:924 or HGNC:925 or HGNC:926 or HGNC:928 | -
N-acetyllactosaminide beta-1,3-N-acetylglucosaminyltransferase, Golgi apparatus | keratan sulfate I biosynthesis, precursor 6 + UDP-N-acetyl-alpha-D-glucosamine(2-) → H+ + keratan sulfate I biosynthesis, precursor 7 + UDP(3-) | Golgi apparatus | - | HGNC:15683 or HGNC:24139 or HGNC:15685 or HGNC:21727 or HGNC:24139 or HGNC:18811 or HGNC:13528 or HGNC:15629 or HGNC:15629 | -
galactose/N-acetylglucosamine 6-O-sulfotransferase, Golgi apparatus | keratan sulfate I biosynthesis, precursor 7 + 3'-phosphonato-5'-adenylyl sulfate(4-) → H+ + keratan sulfate I biosynthesis, precursor 8 + adenosine 3',5'-bismonophosphate(4-) | Golgi apparatus | - | HGNC:1970 or HGNC:1972 or HGNC:1973 or HGNC:6938 | -
beta-N-acetylglucosaminylglycopeptide beta-1,4-galactosyltransferase, Golgi | keratan sulfate I biosynthesis, precursor 8 + UDP-D-galactose(2-) → H+ + keratan sulfate I biosynthesis, precursor 9 + UDP(3-) | Golgi apparatus | - | HGNC:924 or HGNC:925 or HGNC:926 or HGNC:928 | -
N-acetyllactosaminide beta-1,3-N-acetylglucosaminyltransferase, Golgi apparatus | keratan sulfate I biosynthesis, precursor 9 + UDP-N-acetyl-alpha-D-glucosamine(2-) → H+ + keratan sulfate I biosynthesis, precursor 10 + UDP(3-) | Golgi apparatus | - | HGNC:15683 or HGNC:24139 or HGNC:15685 or HGNC:21727 or HGNC:24139 or HGNC:18811 or HGNC:13528 or HGNC:15629 or HGNC:15629 | -
galactose/N-acetylglucosamine 6-O-sulfotransferase, Golgi apparatus | keratan sulfate I biosynthesis, precursor 10 + 3'-phosphonato-5'-adenylyl sulfate(4-) → H+ + keratan sulfate I biosynthesis, precursor 11 + adenosine 3',5'-bismonophosphate(4-) | Golgi apparatus | - | HGNC:1970 or HGNC:1972 or HGNC:1973 or HGNC:6938 | -
beta-N-acetylglucosaminylglycopeptide beta-1,4-galactosyltransferase, Golgi | keratan sulfate I biosynthesis, precursor 11 + UDP-D-galactose(2-) → H+ + keratan sulfate I biosynthesis, precursor 12 + UDP(3-) | Golgi apparatus | - | HGNC:924 or HGNC:925 or HGNC:926 or HGNC:928 | -
N-acetyllactosaminide beta-1,3-N-acetylglucosaminyltransferase, Golgi apparatus | keratan sulfate I biosynthesis, precursor 12 + UDP-N-acetyl-alpha-D-glucosamine(2-) → H+ + keratan sulfate I biosynthesis, precursor 13 + UDP(3-) | Golgi apparatus | - | HGNC:15683 or HGNC:24139 or HGNC:15685 or HGNC:21727 or HGNC:24139 or HGNC:18811 or HGNC:13528 or HGNC:15629 or HGNC:15629 | -
galactose/N-acetylglucosamine 6-O-sulfotransferase, Golgi apparatus | keratan sulfate I biosynthesis, precursor 13 + 3'-phosphonato-5'-adenylyl sulfate(4-) → H+ + keratan sulfate I biosynthesis, precursor 14 + adenosine 3',5'-bismonophosphate(4-) | Golgi apparatus | - | HGNC:1970 or HGNC:1972 or HGNC:1973 or HGNC:6938 | -
beta-N-acetylglucosaminylglycopeptide beta-1,4-galactosyltransferase, Golgi | keratan sulfate I biosynthesis, precursor 14 + UDP-D-galactose(2-) → H+ + keratan sulfate I biosynthesis, precursor 15 + UDP(3-) | Golgi apparatus | - | HGNC:924 or HGNC:925 or HGNC:926 or HGNC:928 | -
N-acetyllactosaminide beta-1,3-N-acetylglucosaminyltransferase, Golgi apparatus | keratan sulfate I biosynthesis, precursor 15 + UDP-N-acetyl-alpha-D-glucosamine(2-) → H+ + keratan sulfate I biosynthesis, precursor 16 + UDP(3-) | Golgi apparatus | - | HGNC:21727 or HGNC:15683 or HGNC:13528 or HGNC:24139 or HGNC:15629 or HGNC:24139 or HGNC:15629 or HGNC:15685 or HGNC:18811 | -
galactose/N-acetylglucosamine 6-O-sulfotransferase, Golgi apparatus | keratan sulfate I biosynthesis, precursor 16 + 3'-phosphonato-5'-adenylyl sulfate(4-) → H+ + keratan sulfate I biosynthesis, precursor 17 + adenosine 3',5'-bismonophosphate(4-) | Golgi apparatus | - | HGNC:1970 or HGNC:1972 or HGNC:1973 or HGNC:6938 | -
beta-N-acetylglucosaminylglycopeptide beta-1,4-galactosyltransferase, Golgi | keratan sulfate I biosynthesis, precursor 17 + UDP-D-galactose(2-) → H+ + keratan sulfate I biosynthesis, precursor 18 + UDP(3-) | Golgi apparatus | - | HGNC:924 or HGNC:925 or HGNC:926 or HGNC:928 | -
N-acetyllactosaminide beta-1,3-N-acetylglucosaminyltransferase, Golgi apparatus | keratan sulfate I biosynthesis, precursor 18 + UDP-N-acetyl-alpha-D-glucosamine(2-) → H+ + keratan sulfate I biosynthesis, precursor 19 + UDP(3-) | Golgi apparatus | - | HGNC:15683 or HGNC:15629 or HGNC:15685 or HGNC:21727 or HGNC:24139 or HGNC:18811 or HGNC:24139 or HGNC:13528 or HGNC:15629 | -
galactose/N-acetylglucosamine 6-O-sulfotransferase, Golgi apparatus | keratan sulfate I biosynthesis, precursor 19 + 3'-phosphonato-5'-adenylyl sulfate(4-) → H+ + keratan sulfate I biosynthesis, precursor 20 + adenosine 3',5'-bismonophosphate(4-) | Golgi apparatus | - | HGNC:1970 or HGNC:1972 or HGNC:1973 or HGNC:6938 | -
beta-N-acetylglucosaminylglycopeptide beta-1,4-galactosyltransferase, Golgi | keratan sulfate I biosynthesis, precursor 20 + UDP-D-galactose(2-) → H+ + keratan sulfate I biosynthesis, precursor 21 + UDP(3-) | Golgi apparatus | - | HGNC:924 or HGNC:925 or HGNC:926 or HGNC:928 | -
N-acetyllactosaminide beta-1,3-N-acetylglucosaminyltransferase, Golgi apparatus | keratan sulfate I biosynthesis, precursor 21 + UDP-N-acetyl-alpha-D-glucosamine(2-) → H+ + keratan sulfate I biosynthesis, precursor 22 + UDP(3-) | Golgi apparatus | - | HGNC:15683 or HGNC:24139 or HGNC:15685 or HGNC:21727 or HGNC:24139 or HGNC:18811 or HGNC:13528 or HGNC:15629 or HGNC:15629 | -
galactose/N-acetylglucosamine 6-O-sulfotransferase, Golgi apparatus | keratan sulfate I biosynthesis, precursor 22 + 3'-phosphonato-5'-adenylyl sulfate(4-) → H+ + keratan sulfate I biosynthesis, precursor 23 + adenosine 3',5'-bismonophosphate(4-) | Golgi apparatus | - | HGNC:1970 or HGNC:1972 or HGNC:1973 or HGNC:6938 | -
beta-N-acetylglucosaminylglycopeptide beta-1,4-galactosyltransferase, Golgi | keratan sulfate I biosynthesis, precursor 23 + UDP-D-galactose(2-) → H+ + keratan sulfate I biosynthesis, precursor 24 + UDP(3-) | Golgi apparatus | - | HGNC:924 or HGNC:925 or HGNC:926 or HGNC:928 | -
N-acetyllactosaminide beta-1,3-N-acetylglucosaminyltransferase, Golgi apparatus | keratan sulfate I biosynthesis, precursor 24 + UDP-N-acetyl-alpha-D-glucosamine(2-) → H+ + keratan sulfate I biosynthesis, precursor 25 + UDP(3-) | Golgi apparatus | - | HGNC:15683 or HGNC:24139 or HGNC:15685 or HGNC:21727 or HGNC:24139 or HGNC:18811 or HGNC:13528 or HGNC:15629 or HGNC:15629 | -
galactose/N-acetylglucosamine 6-O-sulfotransferase, Golgi apparatus | keratan sulfate I biosynthesis, precursor 25 + 3'-phosphonato-5'-adenylyl sulfate(4-) → H+ + keratan sulfate I biosynthesis, precursor 26 + adenosine 3',5'-bismonophosphate(4-) | Golgi apparatus | - | HGNC:1970 or HGNC:1972 or HGNC:1973 or HGNC:6938 | -
beta-N-acetylglucosaminylglycopeptide beta-1,4-galactosyltransferase, Golgi | keratan sulfate I biosynthesis, precursor 26 + UDP-D-galactose(2-) → H+ + keratan sulfate I biosynthesis, precursor 27 + UDP(3-) | Golgi apparatus | - | HGNC:924 or HGNC:925 or HGNC:926 or HGNC:928 | -
N-acetyllactosaminide beta-1,3-N-acetylglucosaminyltransferase, Golgi apparatus | keratan sulfate I biosynthesis, precursor 27 + UDP-N-acetyl-alpha-D-glucosamine(2-) → H+ + keratan sulfate I biosynthesis, precursor 28 + UDP(3-) | Golgi apparatus | - | HGNC:15683 or HGNC:24139 or HGNC:15685 or HGNC:21727 or HGNC:24139 or HGNC:18811 or HGNC:13528 or HGNC:15629 or HGNC:15629 | -
galactose/N-acetylglucosamine 6-O-sulfotransferase, Golgi apparatus | keratan sulfate I biosynthesis, precursor 28 + 3'-phosphonato-5'-adenylyl sulfate(4-) → H+ + keratan sulfate I biosynthesis, precursor 29 + adenosine 3',5'-bismonophosphate(4-) | Golgi apparatus | - | HGNC:1970 or HGNC:1972 or HGNC:1973 or HGNC:6938 | -
beta-N-acetylglucosaminylglycopeptide beta-1,4-galactosyltransferase, Golgi | keratan sulfate I biosynthesis, precursor 29 + UDP-D-galactose(2-) → H+ + keratan sulfate I biosynthesis, precursor 30 + UDP(3-) | Golgi apparatus | - | HGNC:924 or HGNC:925 or HGNC:926 or HGNC:928 | -
N-acetyllactosaminide beta-1,3-N-acetylglucosaminyltransferase, Golgi apparatus | keratan sulfate I biosynthesis, precursor 30 + UDP-N-acetyl-alpha-D-glucosamine(2-) → H+ + keratan sulfate I biosynthesis, precursor 31 + UDP(3-) | Golgi apparatus | - | HGNC:15683 or HGNC:24139 or HGNC:15685 or HGNC:21727 or HGNC:24139 or HGNC:18811 or HGNC:13528 or HGNC:15629 or HGNC:15629 | -
galactose/N-acetylglucosamine 6-O-sulfotransferase, Golgi apparatus | keratan sulfate I biosynthesis, precursor 31 + 3'-phosphonato-5'-adenylyl sulfate(4-) → H+ + keratan sulfate I biosynthesis, precursor 32 + adenosine 3',5'-bismonophosphate(4-) | Golgi apparatus | - | HGNC:1970 or HGNC:1972 or HGNC:1973 or HGNC:6938 | -
beta-N-acetylglucosaminylglycopeptide beta-1,4-galactosyltransferase, Golgi | keratan sulfate I biosynthesis, precursor 32 + UDP-D-galactose(2-) → H+ + keratan sulfate I biosynthesis, precursor 33 + UDP(3-) | Golgi apparatus | - | HGNC:924 or HGNC:925 or HGNC:926 or HGNC:928 | -
N-acetyllactosaminide beta-1,3-N-acetylglucosaminyltransferase, Golgi apparatus | keratan sulfate I biosynthesis, precursor 33 + UDP-N-acetyl-alpha-D-glucosamine(2-) → H+ + keratan sulfate I biosynthesis, precursor 34 + UDP(3-) | Golgi apparatus | - | HGNC:15683 or HGNC:24139 or HGNC:15685 or HGNC:21727 or HGNC:24139 or HGNC:18811 or HGNC:13528 or HGNC:15629 or HGNC:15629 | -
galactose/N-acetylglucosamine 6-O-sulfotransferase, Golgi apparatus | keratan sulfate I biosynthesis, precursor 34 + 3'-phosphonato-5'-adenylyl sulfate(4-) → H+ + keratan sulfate I biosynthesis, precursor 35 + adenosine 3',5'-bismonophosphate(4-) | Golgi apparatus | - | HGNC:1970 or HGNC:1972 or HGNC:1973 or HGNC:6938 | -
beta-N-acetylglucosaminylglycopeptide beta-1,4-galactosyltransferase, Golgi | keratan sulfate I biosynthesis, precursor 35 + UDP-D-galactose(2-) → H+ + keratan sulfate I biosynthesis, precursor 36 + UDP(3-) | Golgi apparatus | - | HGNC:924 or HGNC:925 or HGNC:926 or HGNC:928 | -
galactose/N-acetylglucosamine 6-O-sulfotransferase, Golgi apparatus | keratan sulfate I biosynthesis, precursor 36 + 3'-phosphonato-5'-adenylyl sulfate(4-) → H+ + keratan sulfate I + adenosine 3',5'-bismonophosphate(4-) | Golgi apparatus | - | HGNC:1969 or HGNC:1971 | -

Subsystem: Keratan sulfate biosynthesis